One subsystem of 16bestgem Phaeodactylum tricornutum, a genome-scale metabolic model of Phaeodactylum tricornutum: 3 reactions and 7 genes.

- lathosterol + 2 a ferrocytochrome b5 + dioxygen + 2 H+ => 7-dehydrocholesterol + 2 a ferricytochrome b5 + 2 H2O in the cytosol. 5alpha-cholest-7-en-3beta-ol, NADH:oxygen 5-oxidoreductase, encoded by (PHATRDRAFT_14208) or (PHATRDRAFT_37371) or (PHATRDRAFT_45494).
- 7-dehydrocholesterol + NADPH + H+ => cholesterol + NADP+ in the cytosol. Cholesterol:NADP+ delta7-oxidoreductase, encoded by (PHATRDRAFT_30461) or (PHATRDRAFT_43635).
- 4,4-dimethyl-5-α-cholesta-8,14,24-trien-3-β-ol + H+ + NADPH => NADP+ + 14-demethyllanosterol in the cytosol. 14-demethyllanosterol Δ14 reductase, encoded by (PHATR_33304) or (PHATRDRAFT_48260).

Subsystem: cholesterol biosynthesis I